Glycerolipid metabolism in Saccharomyces cerevisiae S288C
Subsystem of Model Exported from COBRA Toolbox (hongzhonglu/yeast_GEM_multi_omics_analysis), a genome-scale metabolic model of Saccharomyces cerevisiae S288C. It holds 128 reactions and 19 genes.

- ATP + glycerone → ADP + dihydroxyacetone phosphate + H+ in the cytoplasm. dihydroxyacetone kinase, encoded by DAK2 [YFL053W] or DAK1 [YML070W].
- glycerol 3-phosphate + H2O → glycerol + phosphate in the cytoplasm. glycerol-3-phosphatase, encoded by GPP2 [YER062C] or GPP1 [YIL053W].
- 2 H+ + palmitoyl-CoA + glycerol 3-phosphate → coenzyme A + 1-acyl-sn-glycerol 3-phosphate (16:0) in the cytoplasm. glycerol-3-phosphate acyltransferase (16:0), ER membrane, encoded by SCT1 [YBL011W] or GPT2 [YKR067W]. model.S(1281,1000) curated (PR #222)
- palmitoleoyl-CoA(4-) + 1-acyl-sn-glycerol 3-phosphate (16:0) → coenzyme A + phosphatidate (1-16:0, 2-16:1) in the cytoplasm. 1-acyl-sn-glycerol-3-phosphate acyltransferase (1-16:0, 2-16:1), ER membrane, encoded by ALE1 [YOR175C].
- oleoyl-CoA + 1-acyl-sn-glycerol 3-phosphate (16:0) → coenzyme A + phosphatidate (1-16:0, 2-18:1) in the cytoplasm. 1-acyl-sn-glycerol-3-phosphate acyltransferase (1-16:0, 2-18:1), ER membrane, encoded by SLC1 [YDL052C] or ALE1 [YOR175C].
- 2 H+ + palmitoleoyl-CoA(4-) + glycerol 3-phosphate → coenzyme A + 1-acyl-sn-glycerol 3-phosphate (16:1) in the cytoplasm. glycerol-3-phosphate acyltransferase (16:1), ER membrane, encoded by SCT1 [YBL011W] or GPT2 [YKR067W]. model.S(1281,1001) curated (PR #222)
- palmitoleoyl-CoA(4-) + 1-acyl-sn-glycerol 3-phosphate (16:1) → coenzyme A + phosphatidate (1-16:1, 2-16:1) in the cytoplasm. 1-acyl-sn-glycerol-3-phosphate acyltransferase (1-16:1, 2-16:1), ER membrane, encoded by ALE1 [YOR175C].
- H2O + phosphatidate (1-16:1, 2-16:1) → 2 H+ + phosphate + diglyceride (1-16:1, 2-16:1) in the cytoplasm. PA phosphatase (1-16:1, 2-16:1), ER membrane, encoded by PAH1 [YMR165C]. model.S(1281,1038) curated (PR #222)
- palmitoleoyl-CoA(4-) + diglyceride (1-16:1, 2-16:1) → coenzyme A + triglyceride (1-16:1, 2-16:1, 3-16:1) in the cytoplasm. diacylglycerol acyltransferase (1-16:1, 2-16:1, 3-16:1), ER membrane, encoded by ARE1 [YCR048W] or ARE2 [YNR019W] or DGA1 [YOR245C].
- stearoyl-CoA + diglyceride (1-16:1, 2-16:1) → coenzyme A + triglyceride (1-16:1, 2-16:1, 3-18:0) in the cytoplasm. diacylglycerol acyltransferase (1-16:1, 2-16:1, 3-18:0), ER membrane, encoded by ARE1 [YCR048W] or ARE2 [YNR019W] or DGA1 [YOR245C].
- oleoyl-CoA + 1-acyl-sn-glycerol 3-phosphate (16:1) → coenzyme A + phosphatidate (1-16:1, 2-18:1) in the cytoplasm. 1-acyl-sn-glycerol-3-phosphate acyltransferase (1-16:1, 2-18:1), ER membrane, encoded by SLC1 [YDL052C] or ALE1 [YOR175C].
- 2 H+ + stearoyl-CoA + glycerol 3-phosphate → coenzyme A + 1-acyl-sn-glycerol 3-phosphate (18:0) in the cytoplasm. glycerol-3-phosphate acyltransferase (18:0), ER membrane, encoded by GPT2 [YKR067W]. model.S(1281,1002) curated (PR #222)
- palmitoleoyl-CoA(4-) + 1-acyl-sn-glycerol 3-phosphate (18:0) → coenzyme A + phosphatidate (1-18:0, 2-16:1) in the cytoplasm. 1-acyl-sn-glycerol-3-phosphate acyltransferase (1-18:0, 2-16:1), ER membrane, encoded by ALE1 [YOR175C].
- oleoyl-CoA + 1-acyl-sn-glycerol 3-phosphate (18:0) → coenzyme A + phosphatidate (1-18:0, 2-18:1) in the cytoplasm. 1-acyl-sn-glycerol-3-phosphate acyltransferase (1-18:0, 2-18:1), ER membrane, encoded by SLC1 [YDL052C] or ALE1 [YOR175C].
- 2 H+ + palmitoyl-CoA + dihydroxyacetone phosphate → coenzyme A + acylglycerone phosphate (16:0) in the cytoplasm. dihydroxyacetone phosphate acyltransferase (16:0), ER membrane, encoded by SCT1 [YBL011W] or GPT2 [YKR067W]. model.S(1281,1004) curated (PR #222)
- 2 H+ + palmitoleoyl-CoA(4-) + dihydroxyacetone phosphate → coenzyme A + acylglycerone phosphate (16:1) in the cytoplasm. dihydroxyacetone phosphate acyltransferase (16:1), ER membrane, encoded by SCT1 [YBL011W] or GPT2 [YKR067W]. model.S(1281,1005) curated (PR #222)
- glycerol 3-phosphate + 2 H+ + oleoyl-CoA → coenzyme A + 1-acyl-sn-glycerol 3-phosphate (18:1) in the cytoplasm. glycerol-3-phosphate acyltransferase (18:1), lipid particle, encoded by GPT2 [YKR067W]. model.S(1281,1011) curated (PR #222)
- oleoyl-CoA + 1-acyl-sn-glycerol 3-phosphate (18:1) → coenzyme A + phosphatidate (1-18:1, 2-18:1) in the cytoplasm. 1-acyl-sn-glycerol-3-phosphate acyltransferase (1-18:1, 2-18:1), lipid particle, encoded by SLC1 [YDL052C] or TGL4 [YKR089C] or TGL5 [YOR081C].
- oleoyl-CoA + 1-acyl-sn-glycerol 3-phosphate (18:1) → coenzyme A + phosphatidate (1-18:1, 2-18:1) in the cytoplasm. 1-acyl-sn-glycerol-3-phosphate acyltransferase (1-18:1, 2-18:1), ER membrane, encoded by SLC1 [YDL052C] or ALE1 [YOR175C].
- oleoyl-CoA + 1-acyl-sn-glycerol 3-phosphate (16:0) → coenzyme A + phosphatidate (1-16:0, 2-18:1) in the cytoplasm. 1-acyl-sn-glycerol-3-phosphate acyltransferase (1-16:0, 2-18:1), lipid particle, encoded by SLC1 [YDL052C] or TGL4 [YKR089C] or TGL5 [YOR081C].
- oleoyl-CoA + 1-acyl-sn-glycerol 3-phosphate (16:1) → coenzyme A + phosphatidate (1-16:1, 2-18:1) in the cytoplasm. 1-acyl-sn-glycerol-3-phosphate acyltransferase (1-16:1, 2-18:1), lipid particle, encoded by SLC1 [YDL052C] or TGL4 [YKR089C] or TGL5 [YOR081C].
- oleoyl-CoA + 1-acyl-sn-glycerol 3-phosphate (18:0) → coenzyme A + phosphatidate (1-18:0, 2-18:1) in the cytoplasm. 1-acyl-sn-glycerol-3-phosphate acyltransferase (1-18:0, 2-18:1), lipid particle, encoded by SLC1 [YDL052C] or TGL4 [YKR089C] or TGL5 [YOR081C].
- H2O + 1-acyl-sn-glycerol 3-phosphate (16:0) → phosphate + 2 H+ + 1-monoglyceride (16:0) in the cytoplasm. lysoPA phosphatase (16:0), vacuolar membrane, encoded by DPP1 [YDR284C]. model.S(1658,1918) curated (PR #222)
- H2O + 1-acyl-sn-glycerol 3-phosphate (16:1) → phosphate + 2 H+ + 1-monoglyceride (16:1) in the cytoplasm. lysoPA phosphatase (16:1), vacuolar membrane, encoded by DPP1 [YDR284C]. model.S(1658,1919) curated (PR #222)
- H2O + 1-acyl-sn-glycerol 3-phosphate (18:0) → phosphate + 2 H+ + 1-monoglyceride (18:0) in the cytoplasm. lysoPA phosphatase (18:0), vacuolar membrane, encoded by DPP1 [YDR284C]. model.S(1658,1920) curated (PR #222)
- H2O + 1-acyl-sn-glycerol 3-phosphate (18:1) → phosphate + 2 H+ + 1-monoglyceride (18:1) in the cytoplasm. lysoPA phosphatase (18:1), vacuolar membrane, encoded by DPP1 [YDR284C]. model.S(1658,1921) curated (PR #222)
- H2O + 1-acyl-sn-glycerol 3-phosphate (16:0) → phosphate + 2 H+ + 1-monoglyceride (16:0) in the cytoplasm. lysoPA phosphatase (16:0), Golgi membrane, encoded by LPP1 [YDR503C]. model.S(1640,1922) curated (PR #222)
- H2O + 1-acyl-sn-glycerol 3-phosphate (16:1) → phosphate + 2 H+ + 1-monoglyceride (16:1) in the cytoplasm. lysoPA phosphatase (16:1), Golgi membrane, encoded by LPP1 [YDR503C]. model.S(1640,1923) curated (PR #222)
- H2O + 1-acyl-sn-glycerol 3-phosphate (18:0) → phosphate + 2 H+ + 1-monoglyceride (18:0) in the cytoplasm. lysoPA phosphatase (18:0), Golgi membrane, encoded by LPP1 [YDR503C]. model.S(1640,1924) curated (PR #222)
- H2O + 1-acyl-sn-glycerol 3-phosphate (18:1) → phosphate + 2 H+ + 1-monoglyceride (18:1) in the cytoplasm. lysoPA phosphatase (18:1), Golgi membrane, encoded by LPP1 [YDR503C]. model.S(1640,1925) curated (PR #222)
- triglyceride (1-16:0, 2-16:1, 3-16:0) + H2O → H+ + palmitate + diglyceride (1-16:0, 2-16:1) in the cytoplasm. TAG lipase (1-16:0, 2-16:1, 3-16:0), lipid particle, encoded by LDH1 [YBR204C] or TGL4 [YKR089C] or TGL3 [YMR313C] or TGL5 [YOR081C] or ATG15 [YCR068W].
- triglyceride (1-16:0, 2-16:1, 3-16:1) + H2O → H+ + palmitoleate + diglyceride (1-16:0, 2-16:1) in the cytoplasm. TAG lipase (1-16:0, 2-16:1, 3-16:1), lipid particle, encoded by LDH1 [YBR204C] or TGL4 [YKR089C] or TGL3 [YMR313C] or TGL5 [YOR081C].
- triglyceride (1-16:0, 2-16:1, 3-18:0) + H2O → H+ + stearate + diglyceride (1-16:0, 2-16:1) in the cytoplasm. TAG lipase (1-16:0, 2-16:1, 3-18:0), lipid particle, encoded by LDH1 [YBR204C] or TGL4 [YKR089C] or TGL3 [YMR313C] or TGL5 [YOR081C].
- triglyceride (1-16:0, 2-16:1, 3-18:1) + H2O → H+ + oleate + diglyceride (1-16:0, 2-16:1) in the cytoplasm. TAG lipase (1-16:0, 2-16:1, 3-18:1), lipid particle, encoded by LDH1 [YBR204C] or TGL4 [YKR089C] or TGL3 [YMR313C] or TGL5 [YOR081C].
- triglyceride (1-16:1, 2-16:1, 3-16:0) + H2O → H+ + palmitate + diglyceride (1-16:1, 2-16:1) in the cytoplasm. TAG lipase (1-16:1, 2-16:1, 3-16:0), lipid particle, encoded by LDH1 [YBR204C] or TGL4 [YKR089C] or TGL3 [YMR313C] or TGL5 [YOR081C].
- triglyceride (1-16:1, 2-16:1, 3-16:1) + H2O → H+ + palmitoleate + diglyceride (1-16:1, 2-16:1) in the cytoplasm. TAG lipase (1-16:1, 2-16:1, 3-16:1), lipid particle, encoded by LDH1 [YBR204C] or TGL4 [YKR089C] or TGL3 [YMR313C] or TGL5 [YOR081C].
- triglyceride (1-16:1, 2-16:1, 3-18:0) + H2O → H+ + stearate + diglyceride (1-16:1, 2-16:1) in the cytoplasm. TAG lipase (1-16:1, 2-16:1, 3-18:0), lipid particle, encoded by LDH1 [YBR204C] or TGL4 [YKR089C] or TGL3 [YMR313C] or TGL5 [YOR081C].
- triglyceride (1-16:1, 2-16:1, 3-18:1) + H2O → H+ + oleate + diglyceride (1-16:1, 2-16:1) in the cytoplasm. TAG lipase (1-16:1, 2-16:1, 3-18:1), lipid particle, encoded by LDH1 [YBR204C] or TGL4 [YKR089C] or TGL3 [YMR313C] or TGL5 [YOR081C].
- triglyceride (1-18:0, 2-16:1, 3-16:0) + H2O → H+ + palmitate + diglyceride (1-18:0, 2-16:1) in the cytoplasm. TAG lipase (1-18:0, 2-16:1, 3-16:0), lipid particle, encoded by LDH1 [YBR204C] or TGL4 [YKR089C] or TGL3 [YMR313C] or TGL5 [YOR081C].
- triglyceride (1-18:0, 2-16:1, 3-16:1) + H2O → H+ + palmitoleate + diglyceride (1-18:0, 2-16:1) in the cytoplasm. TAG lipase (1-18:0, 2-16:1, 3-16:1), lipid particle, encoded by LDH1 [YBR204C] or TGL4 [YKR089C] or TGL3 [YMR313C] or TGL5 [YOR081C].
- triglyceride (1-18:0, 2-16:1, 3-18:0) + H2O → H+ + stearate + diglyceride (1-18:0, 2-16:1) in the cytoplasm. TAG lipase (1-18:0, 2-16:1, 3-18:0), lipid particle, encoded by LDH1 [YBR204C] or TGL4 [YKR089C] or TGL3 [YMR313C] or TGL5 [YOR081C].
- triglyceride (1-18:0, 2-16:1, 3-18:1) + H2O → H+ + oleate + diglyceride (1-18:0, 2-16:1) in the cytoplasm. TAG lipase (1-18:0, 2-16:1, 3-18:1), lipid particle, encoded by LDH1 [YBR204C] or TGL4 [YKR089C] or TGL3 [YMR313C] or TGL5 [YOR081C].
- triglyceride (1-18:1, 2-16:1, 3-16:0) + H2O → H+ + palmitate + diglyceride (1-18:1, 2-16:1) in the cytoplasm. TAG lipase (1-18:1, 2-16:1, 3-16:0), lipid particle, encoded by LDH1 [YBR204C] or TGL4 [YKR089C] or TGL3 [YMR313C] or TGL5 [YOR081C].
- triglyceride (1-18:1, 2-16:1, 3-16:1) + H2O → H+ + palmitoleate + diglyceride (1-18:1, 2-16:1) in the cytoplasm. TAG lipase (1-18:1, 2-16:1, 3-16:1), lipid particle, encoded by LDH1 [YBR204C] or TGL4 [YKR089C] or TGL3 [YMR313C] or TGL5 [YOR081C].
- triglyceride (1-18:1, 2-16:1, 3-18:0) + H2O → H+ + stearate + diglyceride (1-18:1, 2-16:1) in the cytoplasm. TAG lipase (1-18:1, 2-16:1, 3-18:0), lipid particle, encoded by LDH1 [YBR204C] or TGL4 [YKR089C] or TGL3 [YMR313C] or TGL5 [YOR081C].
- triglyceride (1-18:1, 2-16:1, 3-18:1) + H2O → H+ + oleate + diglyceride (1-18:1, 2-16:1) in the cytoplasm. TAG lipase (1-18:1, 2-16:1, 3-18:1), lipid particle, encoded by LDH1 [YBR204C] or TGL4 [YKR089C] or TGL3 [YMR313C] or TGL5 [YOR081C].
- triglyceride (1-16:0, 2-18:1, 3-16:0) + H2O → H+ + palmitate + diglyceride (1-16:0, 2-18:1) in the cytoplasm. TAG lipase (1-16:0, 2-18:1, 3-16:0), lipid particle, encoded by LDH1 [YBR204C] or TGL4 [YKR089C] or TGL3 [YMR313C] or TGL5 [YOR081C].
- triglyceride (1-16:0, 2-18:1, 3-16:1) + H2O → H+ + palmitoleate + diglyceride (1-16:0, 2-18:1) in the cytoplasm. TAG lipase (1-16:0, 2-18:1, 3-16:1), lipid particle, encoded by LDH1 [YBR204C] or TGL4 [YKR089C] or TGL3 [YMR313C] or TGL5 [YOR081C].
- triglyceride (1-16:0, 2-18:1, 3-18:0) + H2O → H+ + stearate + diglyceride (1-16:0, 2-18:1) in the cytoplasm. TAG lipase (1-16:0, 2-18:1, 3-18:0), lipid particle, encoded by LDH1 [YBR204C] or TGL4 [YKR089C] or TGL3 [YMR313C] or TGL5 [YOR081C].
- triglyceride (1-16:0, 2-18:1, 3-18:1) + H2O → H+ + oleate + diglyceride (1-16:0, 2-18:1) in the cytoplasm. TAG lipase (1-16:0, 2-18:1, 3-18:1), lipid particle, encoded by LDH1 [YBR204C] or TGL4 [YKR089C] or TGL3 [YMR313C] or TGL5 [YOR081C].
- triglyceride (1-16:1, 2-18:1, 3-16:0) + H2O → H+ + palmitate + diglyceride (1-16:1, 2-18:1) in the cytoplasm. TAG lipase (1-16:1, 2-18:1, 3-16:0), lipid particle, encoded by LDH1 [YBR204C] or TGL4 [YKR089C] or TGL3 [YMR313C] or TGL5 [YOR081C].
- triglyceride (1-16:1, 2-18:1, 3-16:1) + H2O → H+ + palmitoleate + diglyceride (1-16:1, 2-18:1) in the cytoplasm. TAG lipase (1-16:1, 2-18:1, 3-16:1), lipid particle, encoded by LDH1 [YBR204C] or TGL4 [YKR089C] or TGL3 [YMR313C] or TGL5 [YOR081C].
- triglyceride (1-16:1, 2-18:1, 3-18:0) + H2O → H+ + stearate + diglyceride (1-16:1, 2-18:1) in the cytoplasm. TAG lipase (1-16:1, 2-18:1, 3-18:0), lipid particle, encoded by LDH1 [YBR204C] or TGL4 [YKR089C] or TGL3 [YMR313C] or TGL5 [YOR081C].
- triglyceride (1-16:1, 2-18:1, 3-18:1) + H2O → H+ + oleate + diglyceride (1-16:1, 2-18:1) in the cytoplasm. TAG lipase (1-16:1, 2-18:1, 3-18:1), lipid particle, encoded by LDH1 [YBR204C] or TGL4 [YKR089C] or TGL3 [YMR313C] or TGL5 [YOR081C].
- triglyceride (1-18:0, 2-18:1, 3-16:0) + H2O → H+ + palmitate + diglyceride (1-18:0, 2-18:1) in the cytoplasm. TAG lipase (1-18:0, 2-18:1, 3-16:0), lipid particle, encoded by LDH1 [YBR204C] or TGL4 [YKR089C] or TGL3 [YMR313C] or TGL5 [YOR081C].
- triglyceride (1-18:0, 2-18:1, 3-16:1) + H2O → H+ + palmitoleate + diglyceride (1-18:0, 2-18:1) in the cytoplasm. TAG lipase (1-18:0, 2-18:1, 3-16:1), lipid particle, encoded by LDH1 [YBR204C] or TGL4 [YKR089C] or TGL3 [YMR313C] or TGL5 [YOR081C].
- triglyceride (1-18:0, 2-18:1, 3-18:0) + H2O → H+ + stearate + diglyceride (1-18:0, 2-18:1) in the cytoplasm. TAG lipase (1-18:0, 2-18:1, 3-18:0), lipid particle, encoded by LDH1 [YBR204C] or TGL4 [YKR089C] or TGL3 [YMR313C] or TGL5 [YOR081C].
- triglyceride (1-18:0, 2-18:1, 3-18:1) + H2O → H+ + oleate + diglyceride (1-18:0, 2-18:1) in the cytoplasm. TAG lipase (1-18:0, 2-18:1, 3-18:1), lipid particle, encoded by LDH1 [YBR204C] or TGL4 [YKR089C] or TGL3 [YMR313C] or TGL5 [YOR081C].
- triglyceride (1-18:1, 2-18:1, 3-16:0) + H2O → H+ + palmitate + diglyceride (1-18:1, 2-18:1) in the cytoplasm. TAG lipase (1-18:1, 2-18:1, 3-16:0), lipid particle, encoded by LDH1 [YBR204C] or TGL4 [YKR089C] or TGL3 [YMR313C] or TGL5 [YOR081C].
- triglyceride (1-18:1, 2-18:1, 3-16:1) + H2O → H+ + palmitoleate + diglyceride (1-18:1, 2-18:1) in the cytoplasm. TAG lipase (1-18:1, 2-18:1, 3-16:1), lipid particle, encoded by LDH1 [YBR204C] or TGL4 [YKR089C] or TGL3 [YMR313C] or TGL5 [YOR081C].
- triglyceride (1-18:1, 2-18:1, 3-18:0) + H2O → H+ + stearate + diglyceride (1-18:1, 2-18:1) in the cytoplasm. TAG lipase (1-18:1, 2-18:1, 3-18:0), lipid particle, encoded by LDH1 [YBR204C] or TGL4 [YKR089C] or TGL3 [YMR313C] or TGL5 [YOR081C].
- triglyceride (1-18:1, 2-18:1, 3-18:1) + H2O → H+ + oleate + diglyceride (1-18:1, 2-18:1) in the cytoplasm. TAG lipase (1-18:1, 2-18:1, 3-18:1), lipid particle, encoded by LDH1 [YBR204C] or TGL4 [YKR089C] or TGL3 [YMR313C] or TGL5 [YOR081C].
- H2O + phosphatidylcholine (1-16:0, 2-16:1) → H+ + palmitoleate + 1-acylglycerophosphocholine (16:0) in the cytoplasm. PC phospholipase A2 (1-16:0, 2-16:1), lipid particle, encoded by TGL4 [YKR089C].
- H2O + phosphatidylcholine (1-16:1, 2-16:1) → H+ + palmitoleate + 1-acylglycerophosphocholine (16:1) in the cytoplasm. PC phospholipase A2 (1-16:1, 2-16:1), lipid particle, encoded by TGL4 [YKR089C].
- H2O + phosphatidylcholine (1-18:0, 2-16:1) → H+ + palmitoleate + 1-acylglycerophosphocholine (18:0) in the cytoplasm. PC phospholipase A2 (1-18:0, 2-16:1), lipid particle, encoded by TGL4 [YKR089C].
- H2O + phosphatidylcholine (1-18:1, 2-16:1) → H+ + palmitoleate + 1-acylglycerophosphocholine (18:1) in the cytoplasm. PC phospholipase A2 (1-18:1, 2-16:1), lipid particle, encoded by TGL4 [YKR089C].
- H2O + phosphatidylcholine (1-16:0, 2-18:1) → H+ + oleate + 1-acylglycerophosphocholine (16:0) in the cytoplasm. PC phospholipase A2 (1-16:0, 2-18:1), lipid particle, encoded by TGL4 [YKR089C].
- H2O + phosphatidylcholine (1-16:1, 2-18:1) → H+ + oleate + 1-acylglycerophosphocholine (16:1) in the cytoplasm. PC phospholipase A2 (1-16:1, 2-18:1), lipid particle, encoded by TGL4 [YKR089C].
- H2O + phosphatidylcholine (1-18:0, 2-18:1) → H+ + oleate + 1-acylglycerophosphocholine (18:0) in the cytoplasm. PC phospholipase A2 (1-18:0, 2-18:1), lipid particle, encoded by TGL4 [YKR089C].
- H2O + phosphatidylcholine (1-18:1, 2-18:1) → H+ + oleate + 1-acylglycerophosphocholine (18:1) in the cytoplasm. PC phospholipase A2 (1-18:1, 2-18:1), lipid particle, encoded by TGL4 [YKR089C].
- H2O + phosphatidylethanolamine (1-16:0, 2-16:1) → H+ + palmitoleate + 1-acylglycerophosphoethanolamine (16:0) in the cytoplasm. PE phospholipase A2 (1-16:0, 2-16:1), lipid particle, encoded by TGL4 [YKR089C].
- H2O + phosphatidylethanolamine (1-16:1, 2-16:1) → H+ + palmitoleate + 1-acylglycerophosphoethanolamine (16:1) in the cytoplasm. PE phospholipase A2 (1-16:1, 2-16:1), lipid particle, encoded by TGL4 [YKR089C].
- H2O + phosphatidylethanolamine (1-18:0, 2-16:1) → H+ + palmitoleate + 1-acylglycerophosphoethanolamine (18:0) in the cytoplasm. PE phospholipase A2 (1-18:0, 2-16:1), lipid particle, encoded by TGL4 [YKR089C].
- H2O + phosphatidylethanolamine (1-18:1, 2-16:1) → H+ + palmitoleate + 1-acylglycerophosphoethanolamine (18:1) in the cytoplasm. PE phospholipase A2 (1-18:1, 2-16:1), lipid particle, encoded by TGL4 [YKR089C].
- H2O + phosphatidylethanolamine (1-16:0, 2-18:1) → H+ + oleate + 1-acylglycerophosphoethanolamine (16:0) in the cytoplasm. PE phospholipase A2 (1-16:0, 2-18:1), lipid particle, encoded by TGL4 [YKR089C].
- H2O + phosphatidylethanolamine (1-16:1, 2-18:1) → H+ + oleate + 1-acylglycerophosphoethanolamine (16:1) in the cytoplasm. PE phospholipase A2 (1-16:1, 2-18:1), lipid particle, encoded by TGL4 [YKR089C].
- H2O + phosphatidylethanolamine (1-18:0, 2-18:1) → H+ + oleate + 1-acylglycerophosphoethanolamine (18:0) in the cytoplasm. PE phospholipase A2 (1-18:0, 2-18:1), lipid particle, encoded by TGL4 [YKR089C].
- H2O + phosphatidylethanolamine (1-18:1, 2-18:1) → H+ + oleate + 1-acylglycerophosphoethanolamine (18:1) in the cytoplasm. PE phospholipase A2 (1-18:1, 2-18:1), lipid particle, encoded by TGL4 [YKR089C].
- H2O + glycerol 2-phosphate(2-) → glycerol + phosphate in the cytoplasm. Glycerol-2-phosphate phosphohydrolase, no gene assigned.
- H2O + glycerol 1-phosphate → glycerol + phosphate in the cytoplasm. glycerol-1-phosphate phosphohydrolase, encoded by GPP1 [YIL053W] or GPP2 [YER062C]. added after the Biolog update (PR #149); glycerol 1-phosphate_P Source
- phosphatidate (1-16:0, 2-16:1) + H2O → phosphate + diglyceride (1-16:0, 2-16:1) + 2 H+ in the cytoplasm. PA phosphatase (1-16:0, 2-16:1), vacuolar membrane, encoded by DPP1 [YDR284C]. model.S(1658,1044) curated (PR #222)
- H2O + phosphatidate (1-16:0, 2-18:1) → phosphate + diglyceride (1-16:0, 2-18:1) + 2 H+ in the cytoplasm. PA phosphatase (1-16:0, 2-18:1), vacuolar membrane, encoded by DPP1 [YDR284C]. model.S(1658,1045) curated (PR #222)
- H2O + phosphatidate (1-16:1, 2-16:1) → phosphate + diglyceride (1-16:1, 2-16:1) + 2 H+ in the cytoplasm. PA phosphatase (1-16:1, 2-16:1), vacuolar membrane, encoded by DPP1 [YDR284C]. model.S(1658,1046) curated (PR #222)
- H2O + phosphatidate (1-16:1, 2-18:1) → phosphate + diglyceride (1-16:1, 2-18:1) + 2 H+ in the cytoplasm. PA phosphatase (1-16:1, 2-18:1), vacuolar membrane, encoded by DPP1 [YDR284C]. model.S(1658,1047) curated (PR #222)
- H2O + phosphatidate (1-18:0, 2-16:1) → phosphate + diglyceride (1-18:0, 2-16:1) + 2 H+ in the cytoplasm. PA phosphatase (1-18:0, 2-16:1), vacuolar membrane, encoded by DPP1 [YDR284C]. model.S(1658,1048) curated (PR #222)
- H2O + phosphatidate (1-18:0, 2-18:1) → phosphate + diglyceride (1-18:0, 2-18:1) + 2 H+ in the cytoplasm. PA phosphatase (1-18:0, 2-18:1), vacuolar membrane, encoded by DPP1 [YDR284C]. model.S(1658,1049) curated (PR #222)
- H2O + phosphatidate (1-18:1, 2-16:1) → phosphate + diglyceride (1-18:1, 2-16:1) + 2 H+ in the cytoplasm. PA phosphatase (1-18:1, 2-16:1), vacuolar membrane, encoded by DPP1 [YDR284C]. model.S(1658,1050) curated (PR #222)
- H2O + phosphatidate (1-18:1, 2-18:1) → phosphate + diglyceride (1-18:1, 2-18:1) + 2 H+ in the cytoplasm. PA phosphatase (1-18:1, 2-18:1), vacuolar membrane, encoded by DPP1 [YDR284C]. model.S(1658,1051) curated (PR #222)
- phosphatidate (1-16:0, 2-16:1) + H2O → phosphate + diglyceride (1-16:0, 2-16:1) + 2 H+ in the cytoplasm. PA phosphatase (1-16:0, 2-16:1), Golgi membrane, encoded by LPP1 [YDR503C]. model.S(1640,1052) curated (PR #222)
- H2O + phosphatidate (1-16:0, 2-18:1) → phosphate + diglyceride (1-16:0, 2-18:1) + 2 H+ in the cytoplasm. PA phosphatase (1-16:0, 2-18:1), Golgi membrane, encoded by LPP1 [YDR503C]. model.S(1640,1053) curated (PR #222)
- H2O + phosphatidate (1-16:1, 2-16:1) → phosphate + diglyceride (1-16:1, 2-16:1) + 2 H+ in the cytoplasm. PA phosphatase (1-16:1, 2-16:1), Golgi membrane, encoded by LPP1 [YDR503C]. model.S(1640,1054) curated (PR #222)
- H2O + phosphatidate (1-16:1, 2-18:1) → phosphate + diglyceride (1-16:1, 2-18:1) + 2 H+ in the cytoplasm. PA phosphatase (1-16:1, 2-18:1), Golgi membrane, encoded by LPP1 [YDR503C]. model.S(1640,1055) curated (PR #222)
- H2O + phosphatidate (1-18:0, 2-16:1) → phosphate + diglyceride (1-18:0, 2-16:1) + 2 H+ in the cytoplasm. PA phosphatase (1-18:0, 2-16:1), Golgi membrane, encoded by LPP1 [YDR503C]. model.S(1640,1056) curated (PR #222)
- H2O + phosphatidate (1-18:0, 2-18:1) → phosphate + diglyceride (1-18:0, 2-18:1) + 2 H+ in the cytoplasm. PA phosphatase (1-18:0, 2-18:1), Golgi membrane, encoded by LPP1 [YDR503C]. model.S(1640,1057) curated (PR #222)
- H2O + phosphatidate (1-18:1, 2-16:1) → phosphate + diglyceride (1-18:1, 2-16:1) + 2 H+ in the cytoplasm. PA phosphatase (1-18:1, 2-16:1), Golgi membrane, encoded by LPP1 [YDR503C]. model.S(1640,1058) curated (PR #222)
- H2O + phosphatidate (1-18:1, 2-18:1) → phosphate + diglyceride (1-18:1, 2-18:1) + 2 H+ in the cytoplasm. PA phosphatase (1-18:1, 2-18:1), Golgi membrane, encoded by LPP1 [YDR503C]. model.S(1640,1059) curated (PR #222)
- H2O + 1,2-diacylglycerol 3-diphosphate (1-16:0, 2-16:1) → phosphatidate (1-16:0, 2-16:1) + phosphate + 2 H+ in the cytoplasm. DGPP phosphatase (1-16:0, 2-16:1), vacuolar membrane, encoded by DPP1 [YDR284C]. model.S(1658,1898) curated (PR #222)
- phosphatidate (1-16:0, 2-16:1) + H+ + ATP ⇌ ADP + 1,2-diacylglycerol 3-diphosphate (1-16:0, 2-16:1) in the cytoplasm. PA kinase (1-16:0, 2-16:1), vacuolar membrane, no gene assigned. model.S(1658,2942) curated (PR #222)
- H2O + 1,2-diacylglycerol 3-diphosphate (1-16:1, 2-16:1) → phosphate + phosphatidate (1-16:1, 2-16:1) + 2 H+ in the cytoplasm. DGPP phosphatase (1-16:1, 2-16:1), vacuolar membrane, encoded by DPP1 [YDR284C]. model.S(1658,1899) curated (PR #222)
- phosphatidate (1-16:1, 2-16:1) + H+ + ATP ⇌ ADP + 1,2-diacylglycerol 3-diphosphate (1-16:1, 2-16:1) in the cytoplasm. PA kinase (1-16:1, 2-16:1), vacuolar membrane, no gene assigned. model.S(1658,2943) curated (PR #222)
- H2O + 1,2-diacylglycerol 3-diphosphate (1-18:0, 2-16:1) → phosphate + phosphatidate (1-18:0, 2-16:1) + 2 H+ in the cytoplasm. DGPP phosphatase (1-18:0, 2-16:1), vacuolar membrane, encoded by DPP1 [YDR284C]. model.S(1658,1900) curated (PR #222)
- phosphatidate (1-18:0, 2-16:1) + H+ + ATP ⇌ ADP + 1,2-diacylglycerol 3-diphosphate (1-18:0, 2-16:1) in the cytoplasm. PA kinase (1-18:0, 2-16:1), vacuolar membrane, no gene assigned. model.S(1658,2944) curated (PR #222)
- H2O + 1,2-diacylglycerol 3-diphosphate (1-18:1, 2-16:1) → phosphate + phosphatidate (1-18:1, 2-16:1) + 2 H+ in the cytoplasm. DGPP phosphatase (1-18:1, 2-16:1), vacuolar membrane, encoded by DPP1 [YDR284C]. model.S(1658,1901) curated (PR #222)
- phosphatidate (1-18:1, 2-16:1) + H+ + ATP ⇌ ADP + 1,2-diacylglycerol 3-diphosphate (1-18:1, 2-16:1) in the cytoplasm. PA kinase (1-18:1, 2-16:1), vacuolar membrane, no gene assigned. model.S(1658,2945) curated (PR #222)
- H2O + 1,2-diacylglycerol 3-diphosphate (1-16:0, 2-18:1) → phosphate + phosphatidate (1-16:0, 2-18:1) + 2 H+ in the cytoplasm. DGPP phosphatase (1-16:0, 2-18:1), vacuolar membrane, encoded by DPP1 [YDR284C]. model.S(1658,1902) curated (PR #222)
- phosphatidate (1-16:0, 2-18:1) + H+ + ATP ⇌ ADP + 1,2-diacylglycerol 3-diphosphate (1-16:0, 2-18:1) in the cytoplasm. PA kinase (1-16:0, 2-18:1), vacuolar membrane, no gene assigned. model.S(1658,2946) curated (PR #222)
- H2O + 1,2-diacylglycerol 3-diphosphate (1-16:1, 2-18:1) → phosphate + phosphatidate (1-16:1, 2-18:1) + 2 H+ in the cytoplasm. DGPP phosphatase (1-16:1, 2-18:1), vacuolar membrane, encoded by DPP1 [YDR284C]. model.S(1658,1903) curated (PR #222)
- phosphatidate (1-16:1, 2-18:1) + H+ + ATP ⇌ ADP + 1,2-diacylglycerol 3-diphosphate (1-16:1, 2-18:1) in the cytoplasm. PA kinase (1-16:1, 2-18:1), vacuolar membrane, no gene assigned. model.S(1658,2947) curated (PR #222)
- H2O + 1,2-diacylglycerol 3-diphosphate (1-18:0, 2-18:1) → phosphate + phosphatidate (1-18:0, 2-18:1) + 2 H+ in the cytoplasm. DGPP phosphatase (1-18:0, 2-18:1), vacuolar membrane, encoded by DPP1 [YDR284C]. model.S(1658,1904) curated (PR #222)
- phosphatidate (1-18:0, 2-18:1) + H+ + ATP ⇌ ADP + 1,2-diacylglycerol 3-diphosphate (1-18:0, 2-18:1) in the cytoplasm. PA kinase (1-18:0, 2-18:1), vacuolar membrane, no gene assigned. model.S(1658,2948) curated (PR #222)
- H2O + 1,2-diacylglycerol 3-diphosphate (1-18:1, 2-18:1) → phosphate + phosphatidate (1-18:1, 2-18:1) + 2 H+ in the cytoplasm. DGPP phosphatase (1-18:1, 2-18:1), vacuolar membrane, encoded by DPP1 [YDR284C]. model.S(1658,1905) curated (PR #222)
- phosphatidate (1-18:1, 2-18:1) + H+ + ATP ⇌ ADP + 1,2-diacylglycerol 3-diphosphate (1-18:1, 2-18:1) in the cytoplasm. PA kinase (1-18:1, 2-18:1), vacuolar membrane, no gene assigned. model.S(1658,2949) curated (PR #222)
- H2O + 1,2-diacylglycerol 3-diphosphate (1-16:0, 2-16:1) → phosphatidate (1-16:0, 2-16:1) + phosphate + 2 H+ in the cytoplasm. DGPP phosphatase (1-16:0, 2-16:1), Golgi membrane, encoded by LPP1 [YDR503C]. model.S(1640,1906) curated (PR #222)
- phosphatidate (1-16:0, 2-16:1) + H+ + ATP ⇌ ADP + 1,2-diacylglycerol 3-diphosphate (1-16:0, 2-16:1) in the cytoplasm. PA kinase (1-16:0, 2-16:1), Golgi membrane, no gene assigned. model.S(1640,2934) curated (PR #222)
- H2O + 1,2-diacylglycerol 3-diphosphate (1-16:1, 2-16:1) → phosphate + phosphatidate (1-16:1, 2-16:1) + 2 H+ in the cytoplasm. DGPP phosphatase (1-16:1, 2-16:1), Golgi membrane, encoded by LPP1 [YDR503C]. model.S(1640,1907) curated (PR #222)
- phosphatidate (1-16:1, 2-16:1) + H+ + ATP ⇌ ADP + 1,2-diacylglycerol 3-diphosphate (1-16:1, 2-16:1) in the cytoplasm. PA kinase (1-16:1, 2-16:1), Golgi membrane, no gene assigned. model.S(1640,2935) curated (PR #222)
- H2O + 1,2-diacylglycerol 3-diphosphate (1-18:0, 2-16:1) → phosphate + phosphatidate (1-18:0, 2-16:1) + 2 H+ in the cytoplasm. DGPP phosphatase (1-18:0, 2-16:1), Golgi membrane, encoded by LPP1 [YDR503C]. model.S(1640,1908) curated (PR #222)
- phosphatidate (1-18:0, 2-16:1) + H+ + ATP ⇌ ADP + 1,2-diacylglycerol 3-diphosphate (1-18:0, 2-16:1) in the cytoplasm. PA kinase (1-18:0, 2-16:1), Golgi membrane, no gene assigned. model.S(1640,2936) curated (PR #222)
- H2O + 1,2-diacylglycerol 3-diphosphate (1-18:1, 2-16:1) → phosphate + phosphatidate (1-18:1, 2-16:1) + 2 H+ in the cytoplasm. DGPP phosphatase (1-18:1, 2-16:1), Golgi membrane, encoded by LPP1 [YDR503C]. model.S(1640,1909) curated (PR #222)
- phosphatidate (1-18:1, 2-16:1) + H+ + ATP ⇌ ADP + 1,2-diacylglycerol 3-diphosphate (1-18:1, 2-16:1) in the cytoplasm. PA kinase (1-18:1, 2-16:1), Golgi membrane, no gene assigned. model.S(1640,2937) curated (PR #222)
- H2O + 1,2-diacylglycerol 3-diphosphate (1-16:0, 2-18:1) → phosphate + phosphatidate (1-16:0, 2-18:1) + 2 H+ in the cytoplasm. DGPP phosphatase (1-16:0, 2-18:1), Golgi membrane, encoded by LPP1 [YDR503C]. model.S(1640,1910) curated (PR #222)
- phosphatidate (1-16:0, 2-18:1) + H+ + ATP ⇌ ADP + 1,2-diacylglycerol 3-diphosphate (1-16:0, 2-18:1) in the cytoplasm. PA kinase (1-16:0, 2-18:1), Golgi membrane, no gene assigned. model.S(1640,2938) curated (PR #222)
- H2O + 1,2-diacylglycerol 3-diphosphate (1-16:1, 2-18:1) → phosphate + phosphatidate (1-16:1, 2-18:1) + 2 H+ in the cytoplasm. DGPP phosphatase (1-16:1, 2-18:1), Golgi membrane, encoded by LPP1 [YDR503C]. model.S(1640,1911) curated (PR #222)
- phosphatidate (1-16:1, 2-18:1) + H+ + ATP ⇌ ADP + 1,2-diacylglycerol 3-diphosphate (1-16:1, 2-18:1) in the cytoplasm. PA kinase (1-16:1, 2-18:1), Golgi membrane, no gene assigned. model.S(1640,2939) curated (PR #222)
- H2O + 1,2-diacylglycerol 3-diphosphate (1-18:0, 2-18:1) → phosphate + phosphatidate (1-18:0, 2-18:1) + 2 H+ in the cytoplasm. DGPP phosphatase (1-18:0, 2-18:1), Golgi membrane, encoded by LPP1 [YDR503C]. model.S(1640,1912) curated (PR #222)
- phosphatidate (1-18:0, 2-18:1) + H+ + ATP ⇌ ADP + 1,2-diacylglycerol 3-diphosphate (1-18:0, 2-18:1) in the cytoplasm. PA kinase (1-18:0, 2-18:1), Golgi membrane, no gene assigned. model.S(1640,2940) curated (PR #222)
- H2O + 1,2-diacylglycerol 3-diphosphate (1-18:1, 2-18:1) → phosphate + phosphatidate (1-18:1, 2-18:1) + 2 H+ in the cytoplasm. DGPP phosphatase (1-18:1, 2-18:1), Golgi membrane, encoded by LPP1 [YDR503C]. model.S(1640,1913) curated (PR #222)
- phosphatidate (1-18:1, 2-18:1) + H+ + ATP ⇌ ADP + 1,2-diacylglycerol 3-diphosphate (1-18:1, 2-18:1) in the cytoplasm. PA kinase (1-18:1, 2-18:1), Golgi membrane, no gene assigned. model.S(1640,2941) curated (PR #222)

Genes: DAK2, DAK1, GPP2, GPP1, SCT1, GPT2, ALE1, SLC1, TGL4, TGL5, PAH1, DPP1, LPP1, ARE1, ARE2, DGA1, LDH1, TGL3, ATG15